AGORA2 Escherichia coli KTE216: Aminosugar metabolism
Organism: Escherichia coli KTE216
19 reactions and 38 genes.

1. N-Acetylneuraminate lyase (ACNML), EC 4.1.3.3
   N-acetylneuraminate → N-acetyl-D-mannosamine + Pyruvate  (cytosol)
   Genes: (WP_001149834.1 or A177_RS01810 or A177_RS00260 or WP_000224714.1) or (WP_001149834.1 or A177_RS00260 or A177_RS01810 or WP_000224714.1)
   Rhea 23299; KEGG R01811; MetaNetX MNXR95296

2. N-Acetyl-D-Mannosamine Kinase (AMANK), EC 2.7.1.60
   N-acetyl-D-mannosamine + ATP → N-acetyl-D-mannosamine 6-phosphate(2-) + ADP + proton  (cytosol)
   Genes: WP_000629094.1 or WP_000209057.1 or A177_RS01815 or A177_RS00275
   Rhea 25256; KEGG R02705; MetaNetX MNXR95805

3. N-acetylmannosamine 6-phosphate epimerase (AMANAPEr), EC 5.1.3.9
   N-acetyl-D-mannosamine 6-phosphate(2-) ⇌ N-acetyl-D-glucosamine 6-phosphate(2-)  (cytosol)
   Genes: WP_000859648.1 or A177_RS00270 or A177_RS18135
   MetaNetX MNXR81674

4. Phosphoacetylglucosamine Mutase (ACGAMPM), EC 5.4.2.3
   N-acetyl-D-glucosamine 6-phosphate(2-) ⇌ N-Acetyl-D-glucosamine 1-phosphate  (cytosol)
   Genes: WP_000816471.1 or A177_RS17475 or WP_000090646.1
   MetaNetX MNXR95250

5. UDP-N-Acetylglucosamine Diphosphorylase (UAGDP), EC 2.7.7.23
   N-Acetyl-D-glucosamine 1-phosphate + proton + UTP → Diphosphate + UDP-N-acetyl-alpha-D-glucosamine(2-)  (cytosol)
   Genes: 1181762.3.4613_5_4.peg
   MetaNetX MNXR105033

6. UDP-N-acetylglucosamine 2-epimerase (UAG2E), EC 5.1.3.14
   UDP-N-acetyl-alpha-D-glucosamine(2-) ⇌ UDP-N-acetyl-D-mannosamine  (cytosol)
   Genes: WP_000866670.1 or A177_RS21845
   MetaNetX MNXR55976

7. UDP-N-acetyl-D-mannosamine oxidoreductase (UACMAMO), EC 1.1.1.336
   Water + 2 Nicotinamide adenine dinucleotide + UDP-N-acetyl-D-mannosamine → 3 proton + 2 Nicotinamide adenine dinucleotide - reduced + UDP-N-acetyl-D-mannosaminouronate  (cytosol)
   Genes: WP_000006608.1 or A177_RS21840
   MetaNetX MNXR55975

8. UDP-N-acetyl-D-glucosamine 2-epimerase (Hydrolysis) (UAG2EMA), EC 3.2.1.183, 5.1.3.14, 5.1.3.7
   Water + UDP-N-acetyl-alpha-D-glucosamine(2-) ⇌ N-acetyl-D-mannosamine + proton + UDP  (cytosol)
   Genes: A177_RS21845 or WP_000866670.1
   KEGG R00414; MetaNetX MNXR105025

9. N-Acetyl-D-mannosamine 6-phosphate hydrolase (AMAPH)
   N-acetyl-D-mannosamine + hydrogenphosphate ⇌ N-acetyl-D-mannosamine 6-phosphate(2-) + Water  (cytosol)
   Genes: WP_001296149.1

10. UDP-N-Acetylglucosamine 4-Epimerase (UAG4E), EC 5.1.3.7
   UDP-N-acetyl-alpha-D-glucosamine(2-) ⇌ UDP-N-acetyl-D-galactosamine(2-)  (cytosol)
   Genes: A177_RS13960 or (A177_RS13960 or WP_001265440.1)
   MetaNetX MNXR55978

11. UDP-N-acetylglucosamine acyltransferase (UAGAAT), EC 2.3.1.129
   (R)-3-Hydroxytetradecanoyl-[acyl-carrier protein] + UDP-N-acetyl-alpha-D-glucosamine(2-) ⇌ acyl carrier protein + UDP-3-O-(3-hydroxytetradecanoyl)-N-acetylglucosamine  (cytosol)
   Genes: WP_000565966.1 or A177_RS16435
   MetaNetX MNXR38095

12. UDP-N-acetylglucosamine 1-carboxyvinyltransferase (EC 2.5.1.7) (UAGCVT_r)
   Phosphoenolpyruvate + UDP-N-acetyl-alpha-D-glucosamine(2-) ⇌ hydrogenphosphate + UDP-N-acetyl-3-O-(1-carboxyvinyl)-D-glucosamine  (cytosol)
   Genes: A177_RS00405 or WP_000357259.1
   MetaNetX MNXR55980

13. N-Acetylglucosamine-6-Phosphate Deacetylase (AGDC), EC 3.5.1.25
   N-acetyl-D-glucosamine 6-phosphate(2-) + Water → Acetate + D-Glucosamine 6-phosphate  (cytosol)
   Genes: WP_000271154.1 or WP_001296436.1 or A177_RS14370
   Rhea 22939; KEGG R02059; MetaNetX MNXR95528

14. Glucosamine-6-Phosphate Deaminase (G6PDA), EC 3.5.99.6
   D-Glucosamine 6-phosphate + Water → D-Fructose 6-phosphate + Ammonium  (cytosol)
   Genes: A177_RS14365 or WP_001237072.1 or WP_000766877.1
   Rhea 12175; KEGG R00765; MetaNetX MNXR99905

15. Glutamine-Fructose-6-Phosphate Transaminase (GF6PTA), EC 2.6.1.16
   D-Fructose 6-phosphate + L-glutamine → D-Glucosamine 6-phosphate + L-glutamate  (cytosol)
   Genes: 1181762.3.4612.peg
   MetaNetX MNXR100107

16. Hexosaminidase (AHEXASE3), EC 3.2.1.52
   N,N-diacetylchitobiose + Water ⇌ 2 N-acetyl-D-glucosamine  (cytosol)
   Genes: WP_000529298.1
   MetaNetX MNXR5635

17. UDPglucosamine 4-epimerase (G4E)
   UDP-glucosamine ⇌ UDP-galactosamine  (cytosol)
   Genes: A177_RS13960 or WP_001265440.1

18. Hexokinase (D-Glucosamine:ATP) (HEX10), EC 2.7.1.1, 2.7.1.8
   ATP + D-Glucosamine → ADP + D-Glucosamine 6-phosphate + proton  (cytosol)
   Genes: A177_RS05855 or WP_001207098.1
   Rhea 10951; KEGG R01961; MetaNetX MNXR100613

19. UDPgalactopyranose mutase (UDPGALM), EC 5.4.99.9
   UDP-D-galactose(2-) → UDP-D-galacto-1,4-furanose  (cytosol)
   Genes: A177_RS06460 or WP_001546023.1
   MetaNetX MNXR55999

Genes: WP_000816471.1, A177_RS17475, WP_000090646.1, WP_001149834.1, A177_RS01810, A177_RS00260, WP_000224714.1, WP_000271154.1, WP_001296436.1, A177_RS14370, WP_000529298.1, WP_000859648.1, A177_RS00270, A177_RS18135, WP_000629094.1, WP_000209057.1, A177_RS01815, A177_RS00275, WP_001296149.1, A177_RS13960, WP_001265440.1, A177_RS14365, WP_001237072.1, WP_000766877.1, 1181762.3.4612.peg, A177_RS05855, WP_001207098.1, WP_000006608.1, A177_RS21840, WP_000866670.1, A177_RS21845, WP_000565966.1, A177_RS16435, A177_RS00405, WP_000357259.1, 1181762.3.4613_5_4.peg, A177_RS06460, WP_001546023.1